One subsystem of 1206734.4 (emmamglass/ProbioticsAndWomensHealth), a genome-scale metabolic model of Nocardia paucivorans NBRC 100373: 11 reactions and 15 genes.
The model file names no subsystems; reactions are grouped by the subsystem or pathway that their identifiers have in BiGG, VMH, KEGG or MetaCyc, so a group may be only a fragment of its pathway.
Identifiers like dau:Daud_2046 are KEGG genes, often of other species, which seem to stand in for this genome's matching genes.

1. 5'-deoxy-5-fluorocytidine aminohydrolase, EC 3.5.4.5
   5'-Deoxy-5-fluorocytidine + H2O + H+ <-> Doxifluridine + NH3  (cytosol)
   Genes: dau:Daud_2046 or nbr:O3I_005400

2. acetyl-CoA:acetylhydrazine N-acetyltransferase, EC 2.3.1.5
   Acetylhydrazine + Acetyl-CoA -> Diacetylhydrazine + CoA  (cytosol)
   Genes: mgi:Mflv_0433

3. acetyl-CoA: isoniazid N-acetyltransferase, EC 2.3.1.5
   Isoniazid + Acetyl-CoA -> N-Acetylisoniazid + CoA  (cytosol)
   Genes: mgi:Mflv_0433

4. ATP:5-fluorouridine 5'-phosphotransferase, EC 2.7.1.48
   5-Fluorouridine + ATP <-> 5-Fluorouridine monophosphate + ADP + H+  (cytosol)
   Genes: sna:Snas_2709 or brr:C1N80_08300

5. 6-Methylthiopurine 5'-Monophosphate Ribonucleotide:Diphosphate Phospho-D-Ribosyltransferase, EC 2.4.2.8
   6-Methylmercaptopurine + PRPP <-> 6-Methylthioinosine-5'-monophosphate + PPi + H+  (cytosol)
   Genes: ncy:NOCYR_0397

6. 6-Thioinosine 5'-Monophosphate:Diphosphate Phospho-D-Ribosyltransferase, EC 2.4.2.8
   Mercaptopurine + PRPP <-> 6-Thioinosine 5'-monophosphate + PPi + H+  (cytosol)
   Genes: ncy:NOCYR_0397

7. 6-thioinosine 5'-monophosphate:NAD+ oxidoreductase, EC 1.1.1.205
   6-Thioinosine 5'-monophosphate + H2O + NAD <-> 6-Thioxanthine 5'-monophosphate + NADH + H+  (cytosol)
   Genes: ncy:NOCYR_2603 or cau:Caur_0616 or thm:CL1_0803 or ncy:NOCYR_0949 or nbr:O3I_005070 or halp:DOS48_04445 or dun:FDZ78_11350

8. 6-Thioxanthine 5'-Monophosphate:L-Glutamine Amido-Ligase (Amp-Forming), EC 6.3.5.2
   H2O + ATP + L-Glutamine + 6-Thioxanthine 5'-monophosphate <-> 6-Thioguanosine monophosphate + PPi + AMP + L-Glutamate + 3 H+  (cytosol)
   Genes: ncy:NOCYR_0951

9. 6-Thioguanosine Monophosphate:Diphosphate Phospho-D-Ribosyltransferase, EC 2.4.2.8
   Thioguanine + PRPP <-> PPi + H+ + 6-Thioguanosine monophosphate  (cytosol)
   Genes: ncy:NOCYR_0397

10. 5'-deoxy-5-fluorouridine:phosphate deoxy-alpha-D-ribosyltransferase, EC 2.4.2.4
   5-FU + 5-Deoxyribose-1-phosphate -> Phosphate + Doxifluridine  (cytosol)
   Genes: noz:DMB37_26420

11. 5-fluorodeoxyuridine:phosphate deoxy-alpha-D-ribosyltransferase, EC 2.4.2.4
   deoxyribose-1-phosphate + 5-FU -> Floxuridine + Phosphate  (cytosol)
   Genes: noz:DMB37_26420

Subsystem: Drug metabolism - other enzymes